One subsystem of 901.0 (lanl/friendlyNets), a genome-scale metabolic model of Desulfovibrio piger: 9 reactions and 22 genes.
The model file names no subsystems; reactions are grouped by the subsystem or pathway that their identifiers have in BiGG, VMH, KEGG or MetaCyc, so a group may be only a fragment of its pathway.

1. Pyruvate:carbon-dioxide ligase (ADP-forming), EC 6.4.1.1
   ATP + Pyruvate + H2CO3 => ADP + Phosphate + Oxaloacetate + H+  (cytosol)
   Genes: SFV72534.1

2. acetyl-CoA:oxaloacetate C-acetyltransferase (thioester-hydrolysing), EC 2.3.3.1, 2.3.3.16, 2.3.3.3
   H2O + Acetyl-CoA + Oxaloacetate => CoA + H+ + Citrate  (cytosol)
   Genes: SFV73628.1

3. citrate hydro-lyase (cis-aconitate-forming), EC 4.2.1.3, 4.2.1.4
   Citrate <=> H2O + cis-Aconitate  (cytosol)
   Genes: SFV73671.1

4. isocitrate hydro-lyase (cis-aconitate-forming), EC 4.2.1.3
   Isocitrate <=> cis-Aconitate + H2O  (cytosol)
   Genes: SFV73671.1

5. Succinate:CoA ligase (ADP-forming), EC 6.2.1.5
   ATP + CoA + Succinate => Succinyl-CoA + ADP + Phosphate  (cytosol)
   Genes: SFV72151.1 and SFV72152.1

6. (S)-malate hydro-lyase (fumarate-forming), EC 4.2.1.2
   L-Malate <=> H2O + Fumarate  (cytosol)
   Genes: SFV73201.1 or SFV72165.1 or SFV72164.1 or SFV73200.1

7. Isocitrate:NADP+ oxidoreductase (decarboxylating), EC 1.1.1.42
   Isocitrate + NADP <=> NADPH + H+ + Oxalosuccinate  (cytosol)
   Genes: SFV73627.1

8. oxalosuccinate carboxy-lyase (2-oxoglutarate-forming), EC 1.1.1.42, 4.1.1.-
   Oxalosuccinate + H+ => CO2 + 2-Oxoglutarate  (cytosol)
   Genes: SFV73627.1

9. 2-oxoglutarate:ferredoxin oxidoreductase (decarboxylating), EC 1.2.7.3
   CoA + 2-Oxoglutarate + 2 Oxidizedferredoxin => CO2 + H+ + Succinyl-CoA + 2 Reducedferredoxin  (cytosol)
   Genes: SFV73884.1 or SFV72153.1 or SFV73032.1 or SFV73033.1 or SFV72156.1 or SFV73887.1 or SFV73885.1 or SFV72154.1 or SFV73031.1 or SFV72155.1 or SFV73886.1 or SFV73030.1

Genes: SFV73627.1, SFV72534.1, SFV72151.1, SFV72152.1, SFV73201.1, SFV72165.1, SFV72164.1, SFV73200.1, SFV73671.1, SFV73628.1, SFV73884.1, SFV72153.1, SFV73032.1, SFV73033.1, SFV72156.1, SFV73887.1, SFV73885.1, SFV72154.1, SFV73031.1, SFV72155.1, SFV73886.1, SFV73030.1

Subsystem: Citrate cycle (TCA cycle)